One subsystem of AGORA2 Escherichia coli STEC 94C, a genome-scale metabolic model of Escherichia coli STEC 94C, version 2.01: 180 reactions and 27 genes (part 1 of 2).

- 14-methyl-hexa-decanoyl-ACP + Coenzyme A <=> acyl carrier protein + fa12coa,Anteiso-C17:0 CoA Anteisoheptadecanoyl-CoA in the cytosol. 14-methyl-hexa-decanoyl-ACP[acyl-carrier-protein] transferase (EC 2.3.1.180), encoded by BC19_RS06315.
- 2-methylbutanoyl-CoA(4-) + acyl carrier protein <=> 2-methylbutanoyl-ACP,2-methylbutyryl-ACP + Coenzyme A in the cytosol. 2-methylbutanoyl-CoA[acyl-carrier-protein] transferase (EC 2.3.1.180), encoded by BC19_RS06315.
- 12-methyl-tetra-decanoyl-ACP + Coenzyme A <=> acyl carrier protein + fa4coa,Anteiso-C15:0 CoA Anteisopentadecanoyl-CoA in the cytosol. 12-methyl-tetra-decanoyl-ACP[acyl-carrier-protein] transferase (EC 2.3.1.180), encoded by BC19_RS06315.
- acyl carrier protein + isobutyryl-CoA(4-) <=> 2-methylpropionyl-ACP,isobutyryl-ACP + Coenzyme A in the cytosol. 2-methylpropionyl-CoA[acyl-carrier-protein] transferase (EC 2.3.1.180), encoded by BC19_RS06315.
- 14-methyl-pentadecanoyl-ACP + Coenzyme A <=> acyl carrier protein + fa6coa,Iso-C16:0 CoA Isohexadecanoyl-CoA in the cytosol. 14-methyl-pentadecanoyl-ACP[acyl-carrier-protein] transferase (EC 2.3.1.180), encoded by BC19_RS06315.
- 15-methyl-hexa-decanoyl-ACP + Coenzyme A <=> acyl carrier protein + fa11coa, Iso-C17:0 CoA Isoheptadecanoyl-CoA in the cytosol. 15-methyl-hexa-decanoyl-ACP[acyl-carrier-protein] transferase (EC 2.3.1.180), encoded by BC19_RS06315.
- 13-methyl-tetra-decanoyl-ACP + Coenzyme A <=> acyl carrier protein + fa3coa,Iso-C15:0 CoA Isopentadecanoyl-CoA in the cytosol. 13-methyl-tetra-decanoyl-ACP[acyl-carrier-protein] transferase (EC 2.3.1.180), encoded by BC19_RS06315.
- 12-methyl-tridecanoyl-ACP + Coenzyme A <=> acyl carrier protein + fa1coa,Iso-C14:0 CoA Isotetradecanoyl-CoA in the cytosol. 12-methyl-tridecanoyl-ACP[acyl-carrier-protein] transferase (EC 2.3.1.180), encoded by BC19_RS06315.
- acyl carrier protein + Isovaleryl-CoA <=> 3-methylbutanoyl-ACP,isovaleryl-ACP + Coenzyme A in the cytosol. 3-methylbutanoyl-CoA[acyl-carrier-protein] transferase (EC 2.3.1.180), encoded by BC19_RS06315.
- Coenzyme A + Palmitoyl-ACP (n-C16:0ACP) <=> acyl carrier protein + Palmitoyl-CoA (n-C16:0CoA) in the cytosol. hexadecanoyl-ACP[acyl-carrier-protein] transferase (EC 2.3.1.180), encoded by BC19_RS06315.
- Coenzyme A + Octadecanoyl-ACP (n-C18:0ACP) <=> acyl carrier protein + Stearoyl-CoA (n-C18:0CoA) in the cytosol. stearyl-ACP[acyl-carrier-protein] transferase (EC 2.3.1.180), encoded by BC19_RS06315.
- Coenzyme A + Myristoyl-ACP (n-C14:0ACP) <=> acyl carrier protein + Tetradecanoyl-CoA (n-C14:0CoA) in the cytosol. tetradecanoyl-ACP[acyl-carrier-protein] transferase (EC 2.3.1.180), encoded by BC19_RS06315.
- 1-tetradecanoyl-sn-glycerol 3-phosphate + Tetradecanoyl-CoA (n-C14:0CoA) => Coenzyme A + 1,2-ditetradecanoyl-sn-glycerol 3-phosphate in the cytosol. myristoyl-1-acylglycerol-3-phosphate O-acyltransferase (EC 2.3.1.51), encoded by BC19_RS17735.
- CTP + proton + 1,2-ditetradecanoyl-sn-glycerol 3-phosphate => CDP-1,2-ditetradecanoylglycerol + Diphosphate in the cytosol. CDP-diacylglycerol synthetase (n-C14:0) (EC 2.7.7.41), encoded by BC19_RS08595 or BC19_RS00970.
- CDP-1,2-ditetradecanoylglycerol + Water => CMP + 2 proton + 1,2-ditetradecanoyl-sn-glycerol 3-phosphate in the cytosol. CDP-Diacylglycerol pyrophostatase (n-C14:0) (EC 3.6.1.26), encoded by BC19_RS22800.
- CDP-1,2-ditetradecanoylglycerol + Glycerol 3-phosphate => CMP + proton + Phosphatidylglycerophosphate (ditetradecanoyl, n-C14:0) in the cytosol. Phosphatidylglycerol synthase (n-C14:0) (EC 2.7.8.5), encoded by BC19_RS08600 or BC19_RS11220.
- Water + Phosphatidylglycerophosphate (ditetradecanoyl, n-C14:0) => Phosphatidylglycerol (ditetradecanoyl, n-C14:0) + hydrogenphosphate in the cytosol. phosphatidylglycerol phosphate phosphatase (n-C14:0) (EC 3.1.3.27), encoded by BC19_RS02245 or BC19_RS09115.
- 2 Phosphatidylglycerol (ditetradecanoyl, n-C14:0) <=> cardiolipin (tetratetradecanoyl, n-C14:0) + Glycerol in the cytosol. myristoyl-cardiolipin synthase (EC 2.7.8.-), encoded by BC19_RS07280 or BC19_RS04420.
- 2 Phosphatidylglycerol (dihexadecanoyl, n-C16:0) <=> cardiolipin (tetrahexadecanoyl, n-C16:0) + Glycerol in the cytosol. palmitoyl-cardiolipin synthase (EC 2.7.8.-), encoded by BC19_RS07280 or BC19_RS04420.
- 2 Phosphatidylglycerol (dioctadecanoyl, n-C18:0) <=> cardiolipin (tetraoctadecanoyl, n-C18:0) + Glycerol in the cytosol. stearoyl-cardiolipin synthase (EC 2.7.8.-), encoded by BC19_RS07280 or BC19_RS04420.
- 2 Phosphatidylglycerol (12-methyl-tetradecanoyl, anteiso-C15) <=> cardiolipin (12-methyl-tetradecanoyl, anteiso-C15) + Glycerol in the cytosol. anteisopentadecanoyl-cardiolipin synthase (EC 2.7.8.-), encoded by BC19_RS04420 or BC19_RS07280.
- 2 Phosphatidylglycerol (14-methyl-hexadecanoyl, anteiso-C17) <=> cardiolipin (14-methyl-hexadecanoyl, anteiso-C17) + Glycerol in the cytosol. anteisoheptadecanoyl-cardiolipin synthase (EC 2.7.8.-), encoded by BC19_RS04420 or BC19_RS07280.
- 2 Phosphatidylglycerol (12-methyltridecanoyl, iso-C14) <=> cardiolipin (12-methyl-tridecanoyl, iso-C14) + Glycerol in the cytosol. isotetradecanoyl-cardiolipin synthase (EC 2.7.8.-), encoded by BC19_RS07280 or BC19_RS04420.
- 2 Phosphatidylglycerol (13-methyltetradecanoyl, iso-C15) <=> cardiolipin (13-methyl-tetradecanoyl, iso-C15) + Glycerol in the cytosol. isopentadecanoyl-cardiolipin synthase (EC 2.7.8.-), encoded by BC19_RS07280 or BC19_RS04420.
- 2 Phosphatidylglycerol (14-methylpentadecanoyl, iso-C16) <=> cardiolipin (14-methyl-pentadecanoyl, iso-C16) + Glycerol in the cytosol. isohexadecanoyl-cardiolipin synthase (EC 2.7.8.-), encoded by BC19_RS07280 or BC19_RS04420.
- 2 Phosphatidylglycerol (15-methyl-hexadecanoyl, iso-C17) <=> cardiolipin (15-methyl-hexadecanoyl, iso-C17) + Glycerol in the cytosol. isoheptadecanoyl-cardiolipin synthase (EC 2.7.8.-), encoded by BC19_RS04420 or BC19_RS07280.
- Glycerol + Nicotinamide adenine dinucleotide => glycerone + proton + Nicotinamide adenine dinucleotide - reduced in the cytosol. Glycerol dehydrogenase (EC 1.1.1.6), encoded by BC19_RS22970 or BC19_RS03435.
- ATP + Glycerol => ADP + Glycerol 3-phosphate + proton in the cytosol. Glycerol Kinase (EC 2.7.1.30), encoded by BC19_RS22840.
- Dodecanoyl-ACP (n-C12:0ACP) + Glycerol 3-phosphate => 1-acyl-sn-glycerol 3-phosphate(2-) + acyl carrier protein in the cytosol. glycerol-3-phosphate acyltransferase (C12:0) (EC 2.3.1.15), encoded by BC19_RS23535 or (BC19_RS06305 and BC19_RS17990).
- 1-acyl-sn-glycerol 3-phosphate(2-) + Dodecanoyl-ACP (n-C12:0ACP) => acyl carrier protein + 1,2-didodecanoyl-sn-glycerol 3-phosphate in the cytosol. 1-tetradecanoyl-sn-glycerol 3-phosphate O-acyltransferase (n-C12:0) (EC 2.3.1.51), encoded by BC19_RS17735.
- CTP + proton + 1,2-didodecanoyl-sn-glycerol 3-phosphate => CDP-1,2-didodecanoylglycerol + Diphosphate in the cytosol. CDP-diacylglycerol synthetase (n-C12:0) (EC 2.7.7.41), encoded by BC19_RS08595 or BC19_RS00970.
- CDP-1,2-didodecanoylglycerol + Water => CMP + 2 proton + 1,2-didodecanoyl-sn-glycerol 3-phosphate in the cytosol. CDP-Diacylglycerol pyrophostatase (n-C12:0) (EC 3.6.1.26), encoded by BC19_RS22800.
- CDP-1,2-didodecanoylglycerol + Glycerol 3-phosphate => CMP + proton + Phosphatidylglycerophosphate (didodecanoyl, n-C12:0) in the cytosol. Phosphatidylglycerol synthase (n-C12:0) (EC 2.7.8.5), encoded by BC19_RS11220 or BC19_RS08600.
- Water + Phosphatidylglycerophosphate (didodecanoyl, n-C12:0) => Phosphatidylglycerol (didodecanoyl, n-C12:0) + hydrogenphosphate in the cytosol. phosphatidylglycerol phosphate phosphatase (n-C14:0) (EC 3.1.3.27), encoded by BC19_RS02245 or BC19_RS09115.
- 1-acyl-sn-glycerol 3-phosphate(2-) + Water => laurate + Glycerol 3-phosphate + proton in the cytosol. Lysophospholipase L1 (2-acylglycerophosphotidate, n-C12:0) (EC 3.1.1.5), encoded by BC19_RS22285.
- Glycerol 3-phosphate + Myristoyl-ACP (n-C14:0ACP) => 1-tetradecanoyl-sn-glycerol 3-phosphate + acyl carrier protein in the cytosol. glycerol-3-phosphate acyltransferase (C14:0) (EC 2.3.1.15), encoded by BC19_RS23535 or (BC19_RS17990 and BC19_RS06305).
- 1-tetradecanoyl-sn-glycerol 3-phosphate + Myristoyl-ACP (n-C14:0ACP) => acyl carrier protein + 1,2-ditetradecanoyl-sn-glycerol 3-phosphate in the cytosol. 1-tetradecanoyl-sn-glycerol 3-phosphate O-acyltransferase (n-C14:0) (EC 2.3.1.51), encoded by BC19_RS17735.
- 1-tetradecanoyl-sn-glycerol 3-phosphate + Water => Glycerol 3-phosphate + proton + tetradecanoate (n-C14:0) in the cytosol. Lysophospholipase L1 (2-acylglycerophosphotidate, n-C14:0) (EC 3.1.1.5), encoded by BC19_RS22285.
- Glycerol 3-phosphate + cis-tetradec-7-enoyl-[acyl-carrier protein] (n-C14:1) => 1-tetradec-7-enoyl-sn-glycerol 3-phosphate + acyl carrier protein in the cytosol. glycerol-3-phosphate acyltransferase (C14:1) (EC 2.3.1.15), encoded by BC19_RS23535 or (BC19_RS06305 and BC19_RS17990).
- 1-tetradec-7-enoyl-sn-glycerol 3-phosphate + cis-tetradec-7-enoyl-[acyl-carrier protein] (n-C14:1) => acyl carrier protein + 1,2-ditetradec-7-enoyl-sn-glycerol 3-phosphate in the cytosol. 1-tetradec-7-enoyl-sn-glycerol 3-phosphate O-acyltransferase (n-C14:1) (EC 2.3.1.51), encoded by BC19_RS17735.
- CTP + proton + 1,2-ditetradec-7-enoyl-sn-glycerol 3-phosphate => CDP-1,2-ditetradec-7-enoylglycerol + Diphosphate in the cytosol. CDP-diacylglycerol synthetase (n-C14:1) (EC 2.7.7.41), encoded by BC19_RS00970 or BC19_RS08595.
- CDP-1,2-ditetradec-7-enoylglycerol + Water => CMP + 2 proton + 1,2-ditetradec-7-enoyl-sn-glycerol 3-phosphate in the cytosol. CDP-Diacylglycerol pyrophostatase (n-C14:1) (EC 3.6.1.26), encoded by BC19_RS22800.
- CDP-1,2-ditetradec-7-enoylglycerol + Glycerol 3-phosphate => CMP + proton + Phosphatidylglycerophosphate (ditetradec-7-enoyl, n-C14:1) in the cytosol. Phosphatidylglycerol synthase (n-C14:1) (EC 2.7.8.5), encoded by BC19_RS11220 or BC19_RS08600.
- Water + Phosphatidylglycerophosphate (ditetradec-7-enoyl, n-C14:1) => Phosphatidylglycerol (ditetradec-7-enoyl, n-C14:1) + hydrogenphosphate in the cytosol. phosphatidylglycerol phosphate phosphatase (n-C14:1) (EC 3.1.3.27), encoded by BC19_RS02245 or BC19_RS09115.
- 1-tetradec-7-enoyl-sn-glycerol 3-phosphate + Water => Glycerol 3-phosphate + proton + tetradecenoate (n-C14:1) in the cytosol. Lysophospholipase L1 (2-acylglycerophosphotidate, n-C14:1) (EC 3.1.1.5), encoded by BC19_RS22285.
- Glycerol 3-phosphate + Palmitoyl-ACP (n-C16:0ACP) => 1-hexadecanoyl-sn-glycerol 3-phosphate + acyl carrier protein in the cytosol. glycerol-3-phosphate acyltransferase (C16:0) (EC 2.3.1.15), encoded by BC19_RS23535 or (BC19_RS06305 and BC19_RS17990).
- 1-hexadecanoyl-sn-glycerol 3-phosphate + Palmitoyl-CoA (n-C16:0CoA) => Coenzyme A + 1,2-dihexadecanoyl-sn-glycerol 3-phosphate in the cytosol. palmitoyl-1-acylglycerol-3-phosphate O-acyltransferase (EC 2.3.1.51), encoded by BC19_RS17735.
- CTP + proton + 1,2-dihexadecanoyl-sn-glycerol 3-phosphate => CDP-1,2-dihexadecanoylglycerol + Diphosphate in the cytosol. CDP-diacylglycerol synthetase (n-C16:0) (EC 2.7.7.41), encoded by BC19_RS08595 or BC19_RS00970.
- CDP-1,2-dihexadecanoylglycerol + Water => CMP + 2 proton + 1,2-dihexadecanoyl-sn-glycerol 3-phosphate in the cytosol. CDP-Diacylglycerol pyrophostatase (n-C16:0) (EC 3.6.1.26), encoded by BC19_RS22800.
- CDP-1,2-dihexadecanoylglycerol + Glycerol 3-phosphate => CMP + proton + Phosphatidylglycerophosphate (dihexadecanoyl, n-C16:0) in the cytosol. Phosphatidylglycerol synthase (n-C16:0) (EC 2.7.8.5), encoded by BC19_RS11220 or BC19_RS08600.
- Water + Phosphatidylglycerophosphate (dihexadecanoyl, n-C16:0) => Phosphatidylglycerol (dihexadecanoyl, n-C16:0) + hydrogenphosphate in the cytosol. phosphatidylglycerol phosphate phosphatase (n-C16:0) (EC 3.1.3.27), encoded by BC19_RS02245 or BC19_RS09115.
- 1-hexadecanoyl-sn-glycerol 3-phosphate + Palmitoyl-ACP (n-C16:0ACP) => acyl carrier protein + 1,2-dihexadecanoyl-sn-glycerol 3-phosphate in the cytosol. 1-hexadecanoyl-sn-glycerol 3-phosphate O-acyltransferase (n-C16:0) (EC 2.3.1.51), encoded by BC19_RS17735.
- 1-hexadecanoyl-sn-glycerol 3-phosphate + Water => Glycerol 3-phosphate + proton + Hexadecanoate (n-C16:0) in the cytosol. Lysophospholipase L1 (2-acylglycerophosphotidate, n-C16:0) (EC 3.1.1.5), encoded by BC19_RS22285.
- Glycerol 3-phosphate + cis-hexadec-9-enoyl-[acyl-carrier protein] (n-C16:1) => 1-hexadec-9-enoyl-sn-glycerol 3-phosphate + acyl carrier protein in the cytosol. glycerol-3-phosphate acyltransferase (C16:1) (EC 2.3.1.15), encoded by BC19_RS23535 or (BC19_RS06305 and BC19_RS17990).
- 1-hexadec-9-enoyl-sn-glycerol 3-phosphate + cis-hexadec-9-enoyl-[acyl-carrier protein] (n-C16:1) => acyl carrier protein + 1,2-dihexadec-9-enoyl-sn-glycerol 3-phosphate in the cytosol. 1-hexadec-7-enoyl-sn-glycerol 3-phosphate O-acyltransferase (n-C16:1) (EC 2.3.1.51), encoded by BC19_RS17735.
- CTP + proton + 1,2-dihexadec-9-enoyl-sn-glycerol 3-phosphate => CDP-1,2-dihexadec-9-enoylglycerol + Diphosphate in the cytosol. CDP-diacylglycerol synthetase (n-C16:1) (EC 2.7.7.41), encoded by BC19_RS08595 or BC19_RS00970.
- CDP-1,2-dihexadec-9-enoylglycerol + Water => CMP + 2 proton + 1,2-dihexadec-9-enoyl-sn-glycerol 3-phosphate in the cytosol. CDP-Diacylglycerol pyrophostatase (n-C16:1) (EC 3.6.1.26), encoded by BC19_RS22800.
- CDP-1,2-dihexadec-9-enoylglycerol + Glycerol 3-phosphate => CMP + proton + Phosphatidylglycerophosphate (dihexadec-9-enoyl, n-C16:1) in the cytosol. Phosphatidylglycerol synthase (n-C16:1) (EC 2.7.8.5), encoded by BC19_RS08600 or BC19_RS11220.
- Water + Phosphatidylglycerophosphate (dihexadec-9-enoyl, n-C16:1) => Phosphatidylglycerol (dihexadec-9-enoyl, n-C16:1) + hydrogenphosphate in the cytosol. phosphatidylglycerol phosphate phosphatase (n-C16:1) (EC 3.1.3.27), encoded by BC19_RS02245 or BC19_RS09115.
- 1-hexadec-9-enoyl-sn-glycerol 3-phosphate + Water => Glycerol 3-phosphate + proton + Hexadecenoate (n-C16:1) in the cytosol. Lysophospholipase L1 (2-acylglycerophosphotidate, n-C16:1) (EC 3.1.1.5), encoded by BC19_RS22285.
- Glycerol 3-phosphate + Octadecanoyl-ACP (n-C18:0ACP) => 1-octadecanoyl-sn-glycerol 3-phosphate + acyl carrier protein in the cytosol. glycerol-3-phosphate acyltransferase (C18:0) (EC 2.3.1.15), encoded by BC19_RS23535 or (BC19_RS17990 and BC19_RS06305).
- 1-octadecanoyl-sn-glycerol 3-phosphate + Stearoyl-CoA (n-C18:0CoA) => Coenzyme A + 1,2-dioctadecanoyl-sn-glycerol 3-phosphate in the cytosol. stearoyl-1-acylglycerol-3-phosphate O-acyltransferase (EC 2.3.1.51), encoded by BC19_RS17735.
- CTP + proton + 1,2-dioctadecanoyl-sn-glycerol 3-phosphate => CDP-1,2-dioctadecanoylglycerol + Diphosphate in the cytosol. CDP-diacylglycerol synthetase (n-C18:0) (EC 2.7.7.41), encoded by BC19_RS08595 or BC19_RS00970.
- CDP-1,2-dioctadecanoylglycerol + Water => CMP + 2 proton + 1,2-dioctadecanoyl-sn-glycerol 3-phosphate in the cytosol. CDP-Diacylglycerol pyrophostatase (n-C18:0) (EC 3.6.1.26), encoded by BC19_RS22800.
- CDP-1,2-dioctadecanoylglycerol + Glycerol 3-phosphate => CMP + proton + Phosphatidylglycerophosphate (dioctadecanoyl, n-C18:0) in the cytosol. Phosphatidylglycerol synthase (n-C18:0) (EC 2.7.8.5), encoded by BC19_RS08600 or BC19_RS11220.
- Water + Phosphatidylglycerophosphate (dioctadecanoyl, n-C18:0) => Phosphatidylglycerol (dioctadecanoyl, n-C18:0) + hydrogenphosphate in the cytosol. phosphatidylglycerol phosphate phosphatase (n-C18:0) (EC 3.1.3.27), encoded by BC19_RS02245 or BC19_RS09115.
- CDP-1,2-dioctadecanoylglycerol + L-serine => CMP + proton + phosphatidylserine (dioctadecanoyl, n-C18:0) in the cytosol. Phosphatidylserine syntase (n-C18:0) (EC 2.7.8.8), no gene assigned.
- proton + phosphatidylserine (dioctadecanoyl, n-C18:0) => Carbon dioxide + phosphatidylethanolamine (dioctadecanoyl, n-C18:0) in the cytosol. Phosphatidylserine decarboxylase (n-C18:0) (EC 4.1.1.65), encoded by BC19_RS24345.
- 1-octadecanoyl-sn-glycerol 3-phosphate + Octadecanoyl-ACP (n-C18:0ACP) => acyl carrier protein + 1,2-dioctadecanoyl-sn-glycerol 3-phosphate in the cytosol. 1-octadecanoyl-sn-glycerol 3-phosphate O-acyltransferase (n-C18:0) (EC 2.3.1.51), encoded by BC19_RS17735.
- 1-octadecanoyl-sn-glycerol 3-phosphate + Water => Glycerol 3-phosphate + proton + octadecanoate (n-C18:0) in the cytosol. Lysophospholipase L1 (2-acylglycerophosphotidate, n-C18:0) (EC 3.1.1.5), encoded by BC19_RS22285.
- Glycerol 3-phosphate + cis-octadec-11-enoyl-[acyl-carrier protein] (n-C18:1) => 1-octadec-11-enoyl-sn-glycerol 3-phosphate + acyl carrier protein in the cytosol. glycerol-3-phosphate acyltransferase (C18:1) (EC 2.3.1.15), encoded by BC19_RS23535 or (BC19_RS06305 and BC19_RS17990).
- 1-octadec-11-enoyl-sn-glycerol 3-phosphate + cis-octadec-11-enoyl-[acyl-carrier protein] (n-C18:1) => acyl carrier protein + 1,2-dioctadec-11-enoyl-sn-glycerol 3-phosphate in the cytosol. 1-octadec-7-enoyl-sn-glycerol 3-phosphate O-acyltransferase (n-C18:1) (EC 2.3.1.51), encoded by BC19_RS17735.
- CTP + proton + 1,2-dioctadec-11-enoyl-sn-glycerol 3-phosphate => CDP-1,2-dioctadec-11-enoylglycerol + Diphosphate in the cytosol. CDP-diacylglycerol synthetase (n-C18:1) (EC 2.7.7.41), encoded by BC19_RS08595 or BC19_RS00970.
- CDP-1,2-dioctadec-11-enoylglycerol + Water => CMP + 2 proton + 1,2-dioctadec-11-enoyl-sn-glycerol 3-phosphate in the cytosol. CDP-Diacylglycerol pyrophostatase (n-C18:1) (EC 3.6.1.26), encoded by BC19_RS22800.
- CDP-1,2-dioctadec-11-enoylglycerol + Glycerol 3-phosphate => CMP + proton + Phosphatidylglycerophosphate (dioctadec-11-enoyl, n-C18:1) in the cytosol. Phosphatidylglycerol synthase (n-C18:1) (EC 2.7.8.5), encoded by BC19_RS11220 or BC19_RS08600.
- Water + Phosphatidylglycerophosphate (dioctadec-11-enoyl, n-C18:1) => Phosphatidylglycerol (dioctadec-11-enoyl, n-C18:1) + hydrogenphosphate in the cytosol. phosphatidylglycerol phosphate phosphatase (n-C18:1) (EC 3.1.3.27), encoded by BC19_RS02245 or BC19_RS09115.
- 1-octadec-11-enoyl-sn-glycerol 3-phosphate + Water => Glycerol 3-phosphate + proton + octadecenoate (n-C18:1) in the cytosol. Lysophospholipase L1 (2-acylglycerophosphotidate, n-C18:1) (EC 3.1.1.5), encoded by BC19_RS22285.
- fa4coa,Anteiso-C15:0 CoA Anteisopentadecanoyl-CoA + Glycerol 3-phosphate + proton => 1-anteisopentadecanoyl-sn-glycerol 3-phosphate (12-methyl-tetradecanoyl, anteiso-C15) + Coenzyme A in the cytosol. anteisopentadecanoyl-glycerol-3-phosphate O-acyltransferase (EC 2.3.1.15), encoded by BC19_RS23535 or (BC19_RS17990 and BC19_RS06305).
- 1-anteisopentadecanoyl-sn-glycerol 3-phosphate (12-methyl-tetradecanoyl, anteiso-C15) + fa4coa,Anteiso-C15:0 CoA Anteisopentadecanoyl-CoA => Coenzyme A + proton + 1,2-dianteisopentadecanoyl-sn-glycerol 3-phosphate (12-methyl-tetradecanoyl, anteiso-C15) in the cytosol. anteisopentadecanoyl-1-acylglycerol-3-phosphate O-acyltransferase (EC 2.3.1.51), encoded by BC19_RS17735.
- CTP + proton + 1,2-dianteisopentadecanoyl-sn-glycerol 3-phosphate (12-methyl-tetradecanoyl, anteiso-C15) => CDP-1,2-dianteisopentadecanoylglycerol (12-methyl-tetradecanoyl, anteiso-C15) + Diphosphate in the cytosol. anteisopentadecanoyl-phosphatidate cytidylyltransferase (EC 2.7.7.41), encoded by BC19_RS00970 or BC19_RS08595.
- CDP-1,2-dianteisopentadecanoylglycerol (12-methyl-tetradecanoyl, anteiso-C15) + Glycerol 3-phosphate => CMP + proton + Phosphatidylglycerophosphate (12-methyl-tetradecanoyl, anteiso-C15) in the cytosol. anteisopentadecanoyl-CDPdiacylglycerolsn-glycerol-3-phosphate 3-phosphatidyltransferase (EC 2.7.8.5), encoded by BC19_RS08600 or BC19_RS11220.
- Water + Phosphatidylglycerophosphate (12-methyl-tetradecanoyl, anteiso-C15) => Phosphatidylglycerol (12-methyl-tetradecanoyl, anteiso-C15) + hydrogenphosphate in the cytosol. anteisopentadecanoyl-Phosphatidylglycerophosphate phosphohydrolase (EC 3.1.3.27), encoded by BC19_RS02245 or BC19_RS09115.
- fa12coa,Anteiso-C17:0 CoA Anteisoheptadecanoyl-CoA + Glycerol 3-phosphate => 1-anteisoheptadecanoyl-sn-glycerol 3-phosphate (14-methyl-hexadecanoyl, anteiso-C17) + Coenzyme A in the cytosol. anteisoheptadecanoyl-glycerol-3-phosphate O-acyltransferase (EC 2.3.1.15), encoded by BC19_RS23535 or (BC19_RS17990 and BC19_RS06305).
- 1-anteisoheptadecanoyl-sn-glycerol 3-phosphate (14-methyl-hexadecanoyl, anteiso-C17) + fa12coa,Anteiso-C17:0 CoA Anteisoheptadecanoyl-CoA => Coenzyme A + 1,2-dianteisoheptadecanoyl-sn-glycerol 3-phosphate (14-methyl-hexadecanoyl, anteiso-C17) in the cytosol. anteisoheptadecanoyl-1-acylglycerol-3-phosphate O-acyltransferase (EC 2.3.1.51), encoded by BC19_RS17735.
- CTP + proton + 1,2-dianteisoheptadecanoyl-sn-glycerol 3-phosphate (14-methyl-hexadecanoyl, anteiso-C17) => CDP-1,2-dianteisoheptadecanoylglycerol (14-methyl-hexadecanoyl, anteiso-C17) + Diphosphate in the cytosol. anteisoheptadecanoyl-phosphatidate cytidylyltransferase (EC 2.7.7.41), encoded by BC19_RS00970 or BC19_RS08595.
- CDP-1,2-dianteisoheptadecanoylglycerol (14-methyl-hexadecanoyl, anteiso-C17) + Glycerol 3-phosphate => CMP + proton + Phosphatidylglycerophosphate (14-methyl-hexadecanoyl, anteiso-C17) in the cytosol. anteisoheptadecanoyl-CDPdiacylglycerolsn-glycerol-3-phosphate 3-phosphatidyltransferase (EC 2.7.8.5), encoded by BC19_RS11220 or BC19_RS08600.
- Water + Phosphatidylglycerophosphate (14-methyl-hexadecanoyl, anteiso-C17) => Phosphatidylglycerol (14-methyl-hexadecanoyl, anteiso-C17) + hydrogenphosphate in the cytosol. anteisoheptadecanoyl-Phosphatidylglycerophosphate phosphohydrolase (EC 3.1.3.27), encoded by BC19_RS02245 or BC19_RS09115.
- CDP-1,2-dianteisoheptadecanoylglycerol (14-methyl-hexadecanoyl, anteiso-C17) + L-serine => CMP + proton + Phosphatidylserine (14-methyl-hexadecanoyl, anteiso-C17) in the cytosol. anteisoheptadecanoyl-CDPdiacylglycerol-serine O-phosphatidyltransferase (EC 2.7.8.8), no gene assigned.
- proton + Phosphatidylserine (14-methyl-hexadecanoyl, anteiso-C17) => Carbon dioxide + Phosphatidylethanolamine (14-methyl-hexadecanoyl, anteiso-C17) in the cytosol. anteisoheptadecanoyl-phosphatidylserine decarboxylase (EC 4.1.1.65), encoded by BC19_RS24345.
- Glycerol 3-phosphate + proton + fa1coa,Iso-C14:0 CoA Isotetradecanoyl-CoA => 1-isotetradecanoyl-sn-glycerol 3-phosphate (12-methyl-tridecanoyl, iso-C14) + Coenzyme A in the cytosol. isotetradecanoyl-glycerol-3-phosphate O-acyltransferase (EC 2.3.1.15), encoded by BC19_RS23535 or (BC19_RS06305 and BC19_RS17990).
- 1-isotetradecanoyl-sn-glycerol 3-phosphate (12-methyl-tridecanoyl, iso-C14) + fa1coa,Iso-C14:0 CoA Isotetradecanoyl-CoA => Coenzyme A + proton + 1,2-diisotetradecanoyl-sn-glycerol 3-phosphate (12-methyl-tridecanoyl, iso-C14) in the cytosol. isotetradecanoyl-1-acylglycerol-3-phosphate O-acyltransferase (EC 2.3.1.51), encoded by BC19_RS17735.

Subsystem: Glycerophospholipid metabolism